Transport, Outer Membrane in Escherichia coli str. K-12 substr. MG1655
Subsystem of edd-s34l373t13-poxB-2N (JBEI/edd), a genome-scale metabolic model of Escherichia coli str. K-12 substr. MG1655. It holds 46 reactions and 24 genes.

1. 1,4-alpha-D-glucan transport via diffusion (extracellular to periplasm) irreversible (14GLUCANtexi), EC 2.4.1.161
   1,4-alpha-D-glucan [extracellular] → 1,4-alpha-D-glucan [periplasm]
   Genes: lamB [b4036]

2. N-acetylneuraminate transport via diffusion (extracellular to periplasm) (ACNAMtex)
   N-Acetylneuraminate [extracellular] ⇌ N-Acetylneuraminate [periplasm]
   Genes: nanC [b4311] or ompF [b0929] or ompC [b2215]

3. adenosine transport via diffusion (extracellular to periplasm) (ADNtex)
   Adenosine [extracellular] ⇌ Adenosine [periplasm]
   Genes: tsx [b0411]

4. Adenosylcobalimin transport via ton system (extermal) (ADOCBLtonex)
   Adenosylcobalamin [extracellular] + H+ [periplasm] → H+ [cytoplasm] + Adenosylcobalamin [periplasm]
   Genes: btuB [b3966] and (tonB [b1252] and exbD [b3005] and exbB [b3006])

5. aerobactin secretion (to extracellular) (ARBTNtex)
   aerobactin minus Fe3 [periplasm] + H+ [periplasm] → H+ [cytoplasm] + aerobactin minus Fe3 [extracellular]

6. aerobactin transport via ton system (extracellular) (ARBTNtonex)
   Aerobactin [extracellular] + H+ [periplasm] → H+ [cytoplasm] + Aerobactin [periplasm]

7. Cobinamide transport via ton system (extermal) (CBItonex)
   Cobinamide [extracellular] + H+ [periplasm] → H+ [cytoplasm] + Cobinamide [periplasm]
   Genes: btuB [b3966] and (tonB [b1252] and exbD [b3005] and exbB [b3006])

8. Cob(1)alamin transport via ton system (extermal) (CBL1tonex)
   Cob(I)alamin [extracellular] + H+ [periplasm] → H+ [cytoplasm] + Cob(I)alamin [periplasm]
   Genes: btuB [b3966] and (tonB [b1252] and exbD [b3005] and exbB [b3006])

9. Chloramphenicol transport via TolC system (CMtpp)
   Chloramphenicol [periplasm] + H+ [periplasm] → H+ [cytoplasm] + Chloramphenicol [extracellular]
   Genes: (acrA [b0463] and acrB [b0462] and tolC [b3035]) or (acrA [b0463] and acrD [b2470] and tolC [b3035])

10. Coprogen transport via ton system (extracellular) (CPGNtonex)
   coprogen [extracellular] + H+ [periplasm] → H+ [cytoplasm] + coprogen [periplasm]
   Genes: fhuE [b1102] and (tonB [b1252] and exbD [b3005] and exbB [b3006])

11. copper transport out via proton antiport (CUt3)
   Cu+ [cytoplasm] + H+ [extracellular] → H+ [cytoplasm] + Cu+ [extracellular]
   Genes: cusC [b0572] and cusF [b0573] and cusB [b0574] and cusA [b0575]

12. deoxyadenosine transport via diffusion (extracellular to periplasm) (DADNtex)
   Deoxyadenosine [extracellular] ⇌ Deoxyadenosine [periplasm]
   Genes: tsx [b0411]

13. deoxycytidine transport via diffusion (extracellular to periplasm) (DCYTtex)
   Deoxycytidine [extracellular] ⇌ Deoxycytidine [periplasm]
   Genes: tsx [b0411]

14. Fatty acid (dodecanoate) transport via facilitated irreversible diffusion (extracellular to periplasm) (DDCAtexi)
   Dodecanoate (n-C12:0) [extracellular] → Dodecanoate (n-C12:0) [periplasm]
   Genes: fadL [b2344]

15. Doxorubicin transport via TolC system (DOXRBCNtpp)
   doxorubicin [periplasm] + H+ [periplasm] → H+ [cytoplasm] + doxorubicin [extracellular]
   Genes: (acrA [b0463] and acrB [b0462] and tolC [b3035]) or (acrA [b0463] and acrD [b2470] and tolC [b3035])

16. deoxyuridine transport via diffusion (extracellular to periplasm) (DURItex)
   Deoxyuridine [extracellular] ⇌ Deoxyuridine [periplasm]
   Genes: tsx [b0411]

17. ferric-dicitrate transport via ton system (extracellular) (FE3DCITtonex)
   Fe(III)dicitrate [extracellular] + H+ [periplasm] → H+ [cytoplasm] + Fe(III)dicitrate [periplasm]
   Genes: fecA [b4291] and (tonB [b1252] and exbD [b3005] and exbB [b3006])

18. ferric 2,3-dihydroxybenzoylserine transport via ton system (extracellular) (FE3DHBZStonex)
   ferric 2,3-dihydroxybenzoylserine [extracellular] + H+ [periplasm] → H+ [cytoplasm] + ferric 2,3-dihydroxybenzoylserine [periplasm]
   Genes: (fiu [b0805] and (tonB [b1252] and exbD [b3005] and exbB [b3006])) or (cirA [b2155] and (tonB [b1252] and exbD [b3005] and exbB [b3006]))

19. Fe(III)hydroxamine transport via ton system (extracellular) (FE3HOXtonex)
   Fe(III)hydroxamate [extracellular] + H+ [periplasm] → H+ [cytoplasm] + Fe(III)hydroxamate [periplasm]
   Genes: fhuA [b0150] and (tonB [b1252] and exbD [b3005] and exbB [b3006])

20. ferrichrome transport via ton system (extracellular) (FECRMtonex)
   Ferrichrome [extracellular] + H+ [periplasm] → H+ [cytoplasm] + Ferrichrome [periplasm]
   Genes: fhuA [b0150] and (tonB [b1252] and exbD [b3005] and exbB [b3006])

21. Fe-enterobactin transport via ton system (extracellular) (FEENTERtonex)
   Fe-enterobactin [extracellular] + H+ [periplasm] → H+ [cytoplasm] + Fe-enterobactin [periplasm]
   Genes: fepA [b0584] and (tonB [b1252] and exbD [b3005] and exbB [b3006])

22. ferroxamine transport via ton system (extracellular) (FEOXAMtonex)
   ferroxamine [extracellular] + H+ [periplasm] → H+ [cytoplasm] + ferroxamine [periplasm]
   Genes: fhuA [b0150] and (tonB [b1252] and exbD [b3005] and exbB [b3006])

23. Fusidic acid transport via TolC system (FUSAtpp)
   fusidic acid [periplasm] + H+ [periplasm] → H+ [cytoplasm] + fusidic acid [extracellular]
   Genes: (acrA [b0463] and acrB [b0462] and tolC [b3035]) or (acrA [b0463] and acrD [b2470] and tolC [b3035])

24. D-glucose transport via diffusion (extracellular to periplasm) irreversible (GLCtexi)
   D-Glucose [extracellular] → D-Glucose [periplasm]
   Genes: lamB [b4036]

25. Guanine transport via diffusion (extracellular to periplasm) (GUAtex)
   Guanine [extracellular] ⇌ Guanine [periplasm]
   Genes: tsx [b0411]

26. Hexadecanoate transport via facilitated irreversible diffusion (extracellular to periplasm) (HDCAtexi)
   Hexadecanoate (n-C16:0) [extracellular] → Hexadecanoate (n-C16:0) [periplasm]
   Genes: fadL [b2344]

27. Hexadecenoate transport via facilitated irreversible diffusion (extracellular to periplasm) (HDCEAtexi)
   Hexadecenoate (n-C16:1) [extracellular] → Hexadecenoate (n-C16:1) [periplasm]
   Genes: fadL [b2344]

28. inosine transport via diffusion (extracellular to periplasm) (INStex)
   Inosine [extracellular] ⇌ Inosine [periplasm]
   Genes: tsx [b0411]

29. maltohexaose transport via diffusion (extracellular to periplasm) irreversible (MALTHXtexi)
   Maltohexaose [extracellular] → Maltohexaose [periplasm]
   Genes: lamB [b4036]

30. maltopentaoseMaltotriose transport via diffusion (extracellular to periplasm) irreversible (MALTPTtexi)
   Maltopentaose [extracellular] → Maltopentaose [periplasm]
   Genes: lamB [b4036]

31. Maltotriose transport via diffusion (extracellular to periplasm) irreversible (MALTTRtexi)
   Maltotriose [extracellular] → Maltotriose [periplasm]
   Genes: lamB [b4036]

32. maltotetraoseMaltotriose transport via diffusion (extracellular to periplasm) irreversible (MALTTTRtexi)
   Maltotetraose [extracellular] → Maltotetraose [periplasm]
   Genes: lamB [b4036]

33. maltoseMaltotriose transport via diffusion (extracellular to periplasm) irreversible (MALTtexi)
   Maltose [extracellular] → Maltose [periplasm]
   Genes: lamB [b4036]

34. Minocycline transport via TolC system (MINCYCtpp)
   H+ [periplasm] + minocycline [periplasm] → H+ [cytoplasm] + minocycline [extracellular]
   Genes: (acrA [b0463] and acrB [b0462] and tolC [b3035]) or (acrA [b0463] and acrD [b2470] and tolC [b3035])

35. myo-inositol phosphate transport via diffusion (extracellular to periplasm) (MINOHPtexi)
   myo-Inositol hexakisphosphate [extracellular] → myo-Inositol hexakisphosphate [periplasm]

36. Octadecanoate transport via facilitated irreversible diffusion (extracellular to periplasm) (OCDCAtexi)
   octadecanoate (n-C18:0) [extracellular] → octadecanoate (n-C18:0) [periplasm]
   Genes: fadL [b2344]

37. Octadecenoate (n-C18:1) transport via facilitated irreversible diffusion (extracellular to periplasm) (OCDCEAtexi)
   octadecenoate (n-C18:1) [extracellular] → octadecenoate (n-C18:1) [periplasm]
   Genes: fadL [b2344]

38. protoheme transport irreversible out via diffusion (periplasm to extracellular) (PHEMEtiex)
   Protoheme [periplasm] → Protoheme [extracellular]

39. Tetradecanoate transport via facilitated irreversible diffusion (extracellular to periplasm) (TTDCAtexi)
   tetradecanoate (n-C14:0) [extracellular] → tetradecanoate (n-C14:0) [periplasm]
   Genes: fadL [b2344]

40. Tetradecenoate transport via facilitated irreversible diffusion (extracellular to periplasm) (TTDCEAtexi)
   tetradecenoate (n-C14:1) [extracellular] → tetradecenoate (n-C14:1) [periplasm]
   Genes: fadL [b2344]

41. Tetracycline transport via TolC system (TTRCYCtpp)
   H+ [periplasm] + tetracycline [periplasm] → H+ [cytoplasm] + tetracycline [extracellular]
   Genes: (acrA [b0463] and acrB [b0462] and tolC [b3035]) or (acrA [b0463] and acrD [b2470] and tolC [b3035])

42. uridine transport via diffusion (extracellular to periplasm) (URItex)
   Uridine [extracellular] ⇌ Uridine [periplasm]
   Genes: tsx [b0411]

43. Novobiocin transport via diffusion (extracellular to periplasm) (NOVBCNtex)
   novobiocin [extracellular] ⇌ novobiocin [periplasm]
   Genes: none (spontaneous)

44. Novobiocin transport via TolC system (NOVBCNtpp)
   H+ [periplasm] + novobiocin [periplasm] → H+ [cytoplasm] + novobiocin [extracellular]
   Genes: (acrA [b0463] and acrB [b0462] and tolC [b3035]) or (acrA [b0463] and acrD [b2470] and tolC [b3035])

45. Rifampin transport via diffusion (extracellular to periplasm) (RFAMPtex)
   rifampin [extracellular] ⇌ rifampin [periplasm]
   Genes: none (spontaneous)

46. Rifampin transport via TolC system (RFAMPtpp)
   H+ [periplasm] + rifampin [periplasm] → H+ [cytoplasm] + rifampin [extracellular]
   Genes: (acrA [b0463] and acrB [b0462] and tolC [b3035]) or (acrA [b0463] and acrD [b2470] and tolC [b3035])

Genes: lamB, nanC, ompF, ompC, tsx, btuB, tonB, exbD, exbB, acrA, acrB, tolC, acrD, fhuE, cusC, cusF, cusB, cusA, fadL, fecA, fiu, cirA, fhuA, fepA